Pathway: Metabolic pathways - Beta proteobacterium CB (part 2 of 6)
KEGG pathway bprc01100
Organism: Beta proteobacterium CB (Prokaryotes > Bacteria > Betaproteobacteria > unclassified Betaproteobacteria)
The steps and any description are KEGG's general ones. This genome's genes are matched to them by orthology.
Only part of this genome's gene assignments is listed here.

## Lysine biosynthesis, succinyl-DAP pathway, aspartate => lysine (module M00016, complete in this genome)
7) N-Succinyl-LL-2,6-diaminoheptanedioate <=> LL-2,6-Diaminoheptanedioate. N-Succinyl-LL-2,6-diaminoheptanedioate + H2O <=> Succinate + LL-2,6-Diaminoheptanedioate (R02734, EC 3.5.1.18). Catalysed by succinyl-diaminopimelate desuccinylase: D521_1269.
8) LL-2,6-Diaminoheptanedioate <=> meso-2,6-Diaminoheptanedioate (R02735, EC 5.1.1.7). Catalysed by diaminopimelate epimerase: D521_2008.
9) meso-2,6-Diaminoheptanedioate <=> L-Lysine. meso-2,6-Diaminoheptanedioate <=> L-Lysine + CO2 (R00451, EC 4.1.1.20). Catalysed by diaminopimelate decarboxylase: D521_0085.

## Histidine biosynthesis, PRPP => histidine (module M00026, complete in this genome)
1) 5-Phospho-alpha-D-ribose 1-diphosphate <=> 1-(5-Phospho-D-ribosyl)-ATP. 1-(5-Phospho-D-ribosyl)-ATP + Diphosphate <=> ATP + 5-Phospho-alpha-D-ribose 1-diphosphate (R01071, EC 2.4.2.17). Catalysed by ATP phosphoribosyltransferase: hisG (D521_0105); ATP phosphoribosyltransferase regulatory subunit: D521_1067.
2) 1-(5-Phospho-D-ribosyl)-ATP <=> Phosphoribosyl-AMP. 1-(5-Phospho-D-ribosyl)-ATP + H2O <=> Phosphoribosyl-AMP + Diphosphate (R04035, EC 3.6.1.31). Catalysed by phosphoribosyl-ATP pyrophosphohydrolase: D521_0113.
3) Phosphoribosyl-AMP <=> 5-(5-Phospho-D-ribosylaminoformimino)-1-(5-phosphoribosyl)-imidazole-4-carboxamide. Phosphoribosyl-AMP + H2O <=> 5-(5-Phospho-D-ribosylaminoformimino)-1-(5-phosphoribosyl)-imidazole-4-carboxamide (R04037, EC 3.5.4.19). Catalysed by phosphoribosyl-AMP cyclohydrolase: D521_0112.
4) 5-(5-Phospho-D-ribosylaminoformimino)-1-(5-phosphoribosyl)-imidazole-4-carboxamide <=> N-(5'-Phospho-D-1'-ribulosylformimino)-5-amino-1-(5''-phospho-D-ribosyl)-4-imidazolecarboxamide (R04640, EC 5.3.1.16). Catalysed by phosphoribosylformimino-5-aminoimidazole carboxamide ribotide isomerase: D521_0110.
5) N-(5'-Phospho-D-1'-ribulosylformimino)-5-amino-1-(5''-phospho-D-ribosyl)-4-imidazolecarboxamide <=> D-erythro-1-(Imidazol-4-yl)glycerol 3-phosphate. N-(5'-Phospho-D-1'-ribulosylformimino)-5-amino-1-(5''-phospho-D-ribosyl)-4-imidazolecarboxamide + L-Glutamine <=> D-erythro-1-(Imidazol-4-yl)glycerol 3-phosphate + 1-(5'-Phosphoribosyl)-5-amino-4-imidazolecarboxamide + L-Glutamate (R04558, EC 4.3.2.10). Catalysed by imidazole glycerol-phosphate synthase subunit HisF: D521_0111; imidazole glycerol-phosphate synthase subunit HisH: hisH (D521_0109).
6) D-erythro-1-(Imidazol-4-yl)glycerol 3-phosphate <=> 3-(Imidazol-4-yl)-2-oxopropyl phosphate. D-erythro-1-(Imidazol-4-yl)glycerol 3-phosphate <=> 3-(Imidazol-4-yl)-2-oxopropyl phosphate + H2O (R03457, EC 4.2.1.19). Catalysed by imidazoleglycerol-phosphate dehydratase: hisB (D521_0108).
7) 3-(Imidazol-4-yl)-2-oxopropyl phosphate <=> L-Histidinol phosphate. Reaction R03243.
8) L-Histidinol phosphate <=> L-Histidinol. Reaction R03013.
9) L-Histidinol <=> L-Histidinal. L-Histidinol + NAD+ <=> L-Histidinal + NADH + H+ (R03012, EC 1.1.1.23). Catalysed by histidinol dehydrogenase: D521_0106.
10) L-Histidinal <=> L-Histidine. L-Histidinal + H2O + NAD+ <=> L-Histidine + NADH + H+ (R01163, EC 1.1.1.23). Catalysed by histidinol dehydrogenase: D521_0106.

## Deoxyribonucleotide biosynthesis, ADP/GDP/CDP/UDP => dATP/dGTP/dCTP/dUTP (module M00053, complete in this genome)
1) ADP <=> dADP. dADP + Thioredoxin disulfide + H2O <=> Thioredoxin + ADP (R02017, EC 1.17.4.1). Catalysed by ribonucleoside-diphosphate reductase alpha chain: D521_0206, D521_0418; ribonucleoside-diphosphate reductase beta chain: D521_0207.
2) dADP <=> dATP. ATP + dADP <=> ADP + dATP (R01137, EC 2.7.4.6). Catalysed by nucleoside-diphosphate kinase: ndk (D521_1078).
3) New starting compound: GDP <=> dGDP. dGDP + Thioredoxin disulfide + H2O <=> GDP + Thioredoxin (R02019, EC 1.17.4.1). Catalysed by ribonucleoside-diphosphate reductase alpha chain: D521_0206, D521_0418; ribonucleoside-diphosphate reductase beta chain: D521_0207.
4) dGDP <=> dGTP. ATP + dGDP <=> ADP + dGTP (R01857, EC 2.7.4.6). Catalysed by nucleoside-diphosphate kinase: ndk.
5) New starting compound: CDP <=> dCDP. dCDP + Thioredoxin disulfide + H2O <=> Thioredoxin + CDP (R02024, EC 1.17.4.1). Catalysed by ribonucleoside-diphosphate reductase alpha chain: D521_0206, D521_0418; ribonucleoside-diphosphate reductase beta chain: D521_0207.
6) dCDP <=> dCTP. ATP + dCDP <=> ADP + dCTP (R02326, EC 2.7.4.6). Catalysed by nucleoside-diphosphate kinase: ndk.
7) New starting compound: UDP <=> dUDP. dUDP + Thioredoxin disulfide + H2O <=> Thioredoxin + UDP (R02018, EC 1.17.4.1). Catalysed by ribonucleoside-diphosphate reductase alpha chain: D521_0206, D521_0418; ribonucleoside-diphosphate reductase beta chain: D521_0207.
8) dUDP <=> dUTP. ATP + dUDP <=> ADP + dUTP (R02331, EC 2.7.4.6). Catalysed by nucleoside-diphosphate kinase: ndk.

## PreQ1 biosynthesis, GTP => 7-Aminomethyl-7-deazaguanine (module M00988, complete in this genome)
1) GTP <=> Formamidopyrimidine nucleoside triphosphate. Reaction R00428 (D521_0302, D521_1571, D521_1692), as in step 1 of module M00126.
2) Formamidopyrimidine nucleoside triphosphate <=> 2,5-Diaminopyrimidine nucleoside triphosphate. Reaction R05046 (D521_0302, D521_1571, D521_1692), as in step 2 of module M00126.
3) 2,5-Diaminopyrimidine nucleoside triphosphate <=> 2,5-Diamino-6-(5'-triphosphoryl-3',4'-trihydroxy-2'-oxopentyl)-amino-4-oxopyrimidine. Reaction R05048 (D521_0302, D521_1571, D521_1692), as in step 3 of module M00126.
4) 2,5-Diamino-6-(5'-triphosphoryl-3',4'-trihydroxy-2'-oxopentyl)-amino-4-oxopyrimidine <=> 7,8-Dihydroneopterin 3'-triphosphate. Reaction R04639 (D521_0302, D521_1571, D521_1692), as in step 4 of module M00126.
5) 7,8-Dihydroneopterin 3'-triphosphate <=> 6-Carboxy-5,6,7,8-tetrahydropterin. 7,8-Dihydroneopterin 3'-triphosphate + H2O <=> 6-Carboxy-5,6,7,8-tetrahydropterin + Acetaldehyde + Triphosphate (R09959, EC 4.1.2.50). Catalysed by 6-pyruvoyltetrahydropterin/6-carboxytetrahydropterin synthase: D521_1209.
6) 6-Carboxy-5,6,7,8-tetrahydropterin <=> 7-Carboxy-7-carbaguanine. 6-Carboxy-5,6,7,8-tetrahydropterin <=> 7-Carboxy-7-carbaguanine + Ammonia (R10002, EC 4.3.99.3). Catalysed by 7-carboxy-7-deazaguanine synthase: D521_1210.
7) 7-Carboxy-7-carbaguanine <=> 7-Cyano-7-carbaguanine. 2 ATP + Ammonia + 7-Carboxy-7-carbaguanine <=> 2 AMP + 2 Diphosphate + 7-Cyano-7-carbaguanine (R09978, EC 6.3.4.20). Catalysed by 7-cyano-7-deazaguanine synthase: exsB (D521_0274).
8) 7-Cyano-7-carbaguanine <=> 7-Aminomethyl-7-carbaguanine. 7-Aminomethyl-7-carbaguanine + 2 NADP+ <=> 7-Cyano-7-carbaguanine + 2 NADPH + 2 H+ (R07605, EC 1.7.1.13). Catalysed by 7-cyano-7-deazaguanine reductase: queF (D521_1897).

## Shikimate pathway, phosphoenolpyruvate + erythrose-4P => chorismate (module M00022, complete in this genome)
1) Phosphoenolpyruvate + D-Erythrose 4-phosphate <=> 2-Dehydro-3-deoxy-D-arabino-heptonate 7-phosphate. Phosphoenolpyruvate + D-Erythrose 4-phosphate + H2O <=> 2-Dehydro-3-deoxy-D-arabino-heptonate 7-phosphate + Orthophosphate (R01826, EC 2.5.1.54). Catalysed by 3-deoxy-7-phosphoheptulonate synthase: D521_1761.
2) 2-Dehydro-3-deoxy-D-arabino-heptonate 7-phosphate <=> 3-Dehydroquinate. 2-Dehydro-3-deoxy-D-arabino-heptonate 7-phosphate <=> 3-Dehydroquinate + Orthophosphate (R03083, EC 4.2.3.4). Catalysed by 3-dehydroquinate synthase: D521_0087.
3) 3-Dehydroquinate <=> 3-Dehydroshikimate. 3-Dehydroquinate <=> 3-Dehydroshikimate + H2O (R03084, EC 4.2.1.10). Catalysed by 3-dehydroquinate dehydratase II: D521_0214.
4) 3-Dehydroshikimate <=> Shikimate. Shikimate + NADP+ <=> 3-Dehydroshikimate + NADPH + H+ (R02413, EC 1.1.1.25). Catalysed by shikimate dehydrogenase: D521_0220.
5) Shikimate <=> Shikimate 3-phosphate. ATP + Shikimate <=> ADP + Shikimate 3-phosphate (R02412, EC 2.7.1.71). Catalysed by shikimate kinase: D521_0088.
6) Shikimate 3-phosphate <=> 5-O-(1-Carboxyvinyl)-3-phosphoshikimate. Phosphoenolpyruvate + Shikimate 3-phosphate <=> Orthophosphate + 5-O-(1-Carboxyvinyl)-3-phosphoshikimate (R03460, EC 2.5.1.19). Catalysed by 3-phosphoshikimate 1-carboxyvinyltransferase: D521_1479.
7) 5-O-(1-Carboxyvinyl)-3-phosphoshikimate <=> Chorismate. 5-O-(1-Carboxyvinyl)-3-phosphoshikimate <=> Chorismate + Orthophosphate (R01714, EC 4.2.3.5). Catalysed by chorismate synthase: D521_0828.

## UDP-MurNAc biosynthesis, Fru-6P => UDP-MurNAc (module M00995, complete in this genome)
1) D-Fructose 6-phosphate <=> D-Glucosamine 6-phosphate. L-Glutamine + D-Fructose 6-phosphate <=> L-Glutamate + D-Glucosamine 6-phosphate (R00768, EC 2.6.1.16). Catalysed by glutamine---fructose-6-phosphate transaminase (isomerizing): D521_1993.
2) D-Glucosamine 6-phosphate <=> alpha-D-Glucosamine 1-phosphate. alpha-D-Glucosamine 1-phosphate <=> D-Glucosamine 6-phosphate (R02060, EC 5.4.2.10). Catalysed by phosphoglucosamine mutase: glmM (D521_0786).
3) alpha-D-Glucosamine 1-phosphate <=> N-Acetyl-alpha-D-glucosamine 1-phosphate. Acetyl-CoA + alpha-D-Glucosamine 1-phosphate <=> CoA + N-Acetyl-alpha-D-glucosamine 1-phosphate (R05332, EC 2.3.1.157). Catalysed by bifunctional UDP-N-acetylglucosamine pyrophosphorylase / glucosamine-1-phosphate N-acetyltransferase: D521_1994.
4) N-Acetyl-alpha-D-glucosamine 1-phosphate <=> UDP-N-acetyl-alpha-D-glucosamine. UTP + N-Acetyl-alpha-D-glucosamine 1-phosphate <=> Diphosphate + UDP-N-acetyl-alpha-D-glucosamine (R00416, EC 2.7.7.23). Catalysed by bifunctional UDP-N-acetylglucosamine pyrophosphorylase / glucosamine-1-phosphate N-acetyltransferase: D521_1994.
5) UDP-N-acetyl-alpha-D-glucosamine <=> UDP-N-acetyl-3-(1-carboxyvinyl)-D-glucosamine. Phosphoenolpyruvate + UDP-N-acetyl-alpha-D-glucosamine <=> UDP-N-acetyl-3-(1-carboxyvinyl)-D-glucosamine + Orthophosphate (R00660, EC 2.5.1.7). Catalysed by UDP-N-acetylglucosamine 1-carboxyvinyltransferase: D521_0104.
6) UDP-N-acetyl-3-(1-carboxyvinyl)-D-glucosamine <=> UDP-N-acetylmuramate. UDP-N-acetylmuramate + NAD+ <=> UDP-N-acetyl-3-(1-carboxyvinyl)-D-glucosamine + NADH + H+ (R03191, EC 1.3.1.98). Catalysed by UDP-N-acetylmuramate dehydrogenase: murB (D521_0293). Alternatively: UDP-N-acetylmuramate + NADP+ <=> UDP-N-acetyl-3-(1-carboxyvinyl)-D-glucosamine + NADPH + H+ (R03192, EC 1.3.1.98). Catalysed by UDP-N-acetylmuramate dehydrogenase: murB.

## Tryptophan biosynthesis, chorismate => tryptophan (module M00023, complete in this genome)
1) Chorismate <=> Anthranilate. Chorismate + Ammonia <=> Anthranilate + Pyruvate + H2O (R00985, EC 4.1.3.27). Catalysed by anthranilate synthase component I: D521_0149; anthranilate synthase component II: D521_0148. Alternatively: Chorismate + L-Glutamine <=> Anthranilate + Pyruvate + L-Glutamate (R00986, EC 4.1.3.27). Catalysed by anthranilate synthase component I: D521_0149; anthranilate synthase component II: D521_0148.
2) Anthranilate <=> N-(5-Phospho-D-ribosyl)anthranilate. N-(5-Phospho-D-ribosyl)anthranilate + Diphosphate <=> Anthranilate + 5-Phospho-alpha-D-ribose 1-diphosphate (R01073, EC 2.4.2.18). Catalysed by anthranilate phosphoribosyltransferase: trpD (D521_0147).
3) N-(5-Phospho-D-ribosyl)anthranilate <=> 1-(2-Carboxyphenylamino)-1-deoxy-D-ribulose 5-phosphate (R03509, EC 5.3.1.24). Catalysed by phosphoribosylanthranilate isomerase: D521_0999.
4) 1-(2-Carboxyphenylamino)-1-deoxy-D-ribulose 5-phosphate <=> Indoleglycerol phosphate. 1-(2-Carboxyphenylamino)-1-deoxy-D-ribulose 5-phosphate <=> Indoleglycerol phosphate + CO2 + H2O (R03508, EC 4.1.1.48). Catalysed by indole-3-glycerol phosphate synthase: trpC (D521_0146).
5) Indoleglycerol phosphate <=> L-Tryptophan. L-Serine + Indoleglycerol phosphate <=> L-Tryptophan + D-Glyceraldehyde 3-phosphate + H2O (R02722, EC 4.2.1.20). Catalysed by tryptophan synthase alpha chain: trpA (D521_0997); tryptophan synthase beta chain: D521_0998.

## Glyoxylate cycle (module M00012, complete in this genome)
1) Acetyl-CoA + Oxaloacetate <=> Citrate. Reaction R00351 (gltA), as in step 1 of module M00009.
2) Citrate <=> cis-Aconitate. Reaction R01325 (D521_0939), as in step 2 of module M00009.
3) cis-Aconitate <=> Isocitrate. Reaction R01900 (D521_0939), as in step 2 of module M00009.
4) Isocitrate <=> Glyoxylate. Isocitrate <=> Succinate + Glyoxylate (R00479, EC 4.1.3.1). Catalysed by isocitrate/methylisocitrate lyase: D521_1364.
5) Acetyl-CoA + Glyoxylate <=> (S)-Malate. (S)-Malate + CoA <=> Acetyl-CoA + H2O + Glyoxylate (R00472, EC 2.3.3.9). Catalysed by malate synthase: D521_1065.
6) (S)-Malate <=> Oxaloacetate. Reaction R00342 (D521_1014), as in step 10 of module M00009.

## Threonine biosynthesis, aspartate => homoserine => threonine (module M00018, complete in this genome)
1) L-Aspartate <=> 4-Phospho-L-aspartate. Reaction R00480 (D521_0868), as in step 1 of module M00016.
2) 4-Phospho-L-aspartate <=> L-Aspartate 4-semialdehyde. Reaction R02291 (D521_1002), as in step 2 of module M00016.
3) L-Aspartate 4-semialdehyde <=> L-Homoserine. L-Homoserine + NAD+ <=> L-Aspartate 4-semialdehyde + NADH + H+ (R01773, EC 1.1.1.3). Catalysed by homoserine dehydrogenase: D521_1384. Alternatively: L-Homoserine + NADP+ <=> L-Aspartate 4-semialdehyde + NADPH + H+ (R01775, EC 1.1.1.3). Catalysed by homoserine dehydrogenase: D521_1384.
4) L-Homoserine <=> O-Phospho-L-homoserine. ATP + L-Homoserine <=> ADP + O-Phospho-L-homoserine (R01771, EC 2.7.1.39). Catalysed by homoserine kinase type II: D521_1702.
5) O-Phospho-L-homoserine <=> L-Threonine. O-Phospho-L-homoserine + H2O <=> L-Threonine + Orthophosphate (R01466, EC 4.2.3.1). Catalysed by threonine synthase: D521_1383.

## Pyrimidine deoxyribonucleotide biosynthesis, UDP => dTTP (module M00938, complete in this genome)
1) UDP <=> dUDP. Reaction R02018 (D521_0206, D521_0418, D521_0207), as in step 7 of module M00053.
2) dUDP <=> dUTP. Reaction R02331 (ndk), as in step 8 of module M00053.
3) dUTP <=> dUMP. dUTP + H2O <=> dUMP + Diphosphate (R02100, EC 3.6.1.23). Catalysed by dUTP diphosphatase: dut (D521_1728).
4) dUMP <=> dTMP. dUMP + 5,10-Methylenetetrahydrofolate <=> Dihydrofolate + dTMP (R02101, EC 2.1.1.45). Catalysed by thymidylate synthase: thyA (D521_1446).
5) dTMP <=> dTDP. ATP + dTMP <=> ADP + dTDP (R02094, EC 2.7.4.9). Catalysed by dTMP kinase: D521_0955.
6) dTDP <=> dTTP. ATP + dTDP <=> ADP + dTTP (R02093, EC 2.7.4.6). Catalysed by nucleoside-diphosphate kinase: ndk.

## Ornithine biosynthesis, glutamate => ornithine (module M00028, complete in this genome)
1) L-Glutamate <=> N-Acetyl-L-glutamate. Acetyl-CoA + L-Glutamate <=> CoA + N-Acetyl-L-glutamate (R00259, EC 2.3.1.1). Catalysed by glutamate N-acetyltransferase / amino-acid N-acetyltransferase: D521_0180; amino-acid N-acetyltransferase: D521_1051.
2) N-Acetyl-L-glutamate <=> N-Acetyl-L-glutamate 5-phosphate. ATP + N-Acetyl-L-glutamate <=> ADP + N-Acetyl-L-glutamate 5-phosphate (R02649, EC 2.7.2.8). Catalysed by acetylglutamate kinase: D521_2015.
3) N-Acetyl-L-glutamate 5-phosphate <=> N-Acetyl-L-glutamate 5-semialdehyde. N-Acetyl-L-glutamate 5-semialdehyde + Orthophosphate + NADP+ <=> N-Acetyl-L-glutamate 5-phosphate + NADPH + H+ (R03443, EC 1.2.1.38). Catalysed by N-acetyl-gamma-glutamyl-phosphate reductase: argC (D521_1878).
4) N-Acetyl-L-glutamate 5-semialdehyde <=> N-Acetylornithine. N-Acetylornithine + 2-Oxoglutarate <=> N-Acetyl-L-glutamate 5-semialdehyde + L-Glutamate (R02283, EC 2.6.1.11). Catalysed by acetylornithine/N-succinyldiaminopimelate aminotransferase: argD.
5) N-Acetylornithine <=> L-Ornithine. N-Acetylornithine + L-Glutamate <=> L-Ornithine + N-Acetyl-L-glutamate (R02282, EC 2.3.1.35). Catalysed by glutamate N-acetyltransferase / amino-acid N-acetyltransferase: D521_0180.

## Guanine ribonucleotide biosynthesis, IMP => GDP,GTP (module M00050, complete in this genome)
1) IMP <=> Xanthosine 5'-phosphate. IMP + NAD+ + H2O <=> Xanthosine 5'-phosphate + NADH + H+ (R01130, EC 1.1.1.205). Catalysed by IMP dehydrogenase: D521_1225.
2) Xanthosine 5'-phosphate <=> GMP. ATP + Xanthosine 5'-phosphate + Ammonia <=> AMP + Diphosphate + GMP (R01230, EC 6.3.5.2). Catalysed by GMP synthase (glutamine-hydrolysing): guaA (D521_1224). Alternatively: ATP + Xanthosine 5'-phosphate + L-Glutamine + H2O <=> AMP + Diphosphate + GMP + L-Glutamate (R01231, EC 6.3.5.2). Catalysed by GMP synthase (glutamine-hydrolysing): guaA.
3) GMP <=> GDP. ATP + GMP <=> ADP + GDP (R00332, EC 2.7.4.8). Catalysed by guanylate kinase: gmk (D521_0719).
4) GDP <=> GTP. ATP + GDP <=> ADP + GTP (R00330, EC 2.7.4.6). Catalysed by nucleoside-diphosphate kinase: ndk.

## Pyrimidine ribonucleotide biosynthesis, UMP => UDP/UTP,CDP/CTP (module M00052, complete in this genome)
1) UMP <=> UDP. ATP + UMP <=> ADP + UDP (R00158, EC 2.7.4.22). Catalysed by uridylate kinase: pyrH (D521_1259).
2) UDP <=> UTP. ATP + UDP <=> ADP + UTP (R00156, EC 2.7.4.6). Catalysed by nucleoside-diphosphate kinase: ndk.
3) UTP <=> CTP. ATP + UTP + Ammonia <=> ADP + Orthophosphate + CTP (R00571, EC 6.3.4.2). Catalysed by CTP synthase: pyrG (D521_0940). Alternatively: ATP + UTP + L-Glutamine + H2O <=> ADP + Orthophosphate + CTP + L-Glutamate (R00573, EC 6.3.4.2). Catalysed by CTP synthase: pyrG.
4) CTP <=> CDP. ATP + CDP <=> ADP + CTP (R00570, EC 2.7.4.6). Catalysed by nucleoside-diphosphate kinase: ndk.

## ADP-LDmanHep biosynthesis, sedoheptulose-7P => ADP-LDmanHep (module M00064, complete in this genome)
1) Sedoheptulose 7-phosphate <=> D-glycero-beta-D-manno-Heptose 7-phosphate (R05645, EC 5.3.1.28). Catalysed by D-sedoheptulose 7-phosphate isomerase: D521_0031.
2) D-glycero-beta-D-manno-Heptose 7-phosphate <=> D-glycero-beta-D-manno-Heptose 1,7-bisphosphate. ATP + D-glycero-beta-D-manno-Heptose 7-phosphate <=> ADP + D-glycero-beta-D-manno-Heptose 1,7-bisphosphate (R05646, EC 2.7.1.167). Catalysed by D-glycero-beta-D-manno-heptose-7-phosphate kinase: D521_1473.
3) D-glycero-beta-D-manno-Heptose 1,7-bisphosphate <=> D-glycero-beta-D-manno-Heptose 1-phosphate. D-glycero-beta-D-manno-Heptose 1,7-bisphosphate + H2O <=> D-glycero-beta-D-manno-Heptose 1-phosphate + Orthophosphate (R05647, EC 3.1.3.82). Catalysed by D-glycero-D-manno-heptose 1,7-bisphosphate phosphatase: D521_1859.
4) D-glycero-beta-D-manno-Heptose 1-phosphate <=> ADP-D-glycero-beta-D-manno-heptose. ATP + D-glycero-beta-D-manno-Heptose 1-phosphate <=> Diphosphate + ADP-D-glycero-beta-D-manno-heptose (R05644, EC 2.7.7.70). Catalysed by D-glycero-beta-D-manno-heptose 1-phosphate adenylyltransferase: D521_1967.
5) ADP-D-glycero-beta-D-manno-heptose <=> ADP-L-glycero-beta-D-manno-heptose (R05176, EC 5.1.3.20). Catalysed by ADP-L-glycero-D-manno-heptose 6-epimerase: D521_1472.

## NAD biosynthesis, aspartate => quinolinate => NAD (module M00115, complete in this genome)
1) L-Aspartate <=> Iminoaspartate. L-Aspartate + Oxygen <=> Iminoaspartate + Hydrogen peroxide (R00481, EC 1.4.3.16). Catalysed by L-aspartate oxidase: D521_0697.
2) Iminoaspartate <=> Quinolinate. Quinolinate + 2 H2O + Orthophosphate <=> Iminoaspartate + Glycerone phosphate (R04292, EC 2.5.1.72). Catalysed by quinolinate synthase: D521_0700.
3) Quinolinate <=> Nicotinate D-ribonucleotide. Nicotinate D-ribonucleotide + Diphosphate + CO2 <=> Quinolinate + 5-Phospho-alpha-D-ribose 1-diphosphate (R03348, EC 2.4.2.19). Catalysed by nicotinate-nucleotide pyrophosphorylase (carboxylating): D521_0699.
4) Nicotinate D-ribonucleotide <=> Deamino-NAD+. ATP + Nicotinate D-ribonucleotide <=> Diphosphate + Deamino-NAD+ (R03005, EC 2.7.7.18). Catalysed by nicotinate-nucleotide adenylyltransferase: D521_0485.
5) Deamino-NAD+ <=> NAD+. ATP + Deamino-NAD+ + L-Glutamine + H2O <=> AMP + Diphosphate + NAD+ + L-Glutamate (R00257, EC 6.3.5.1). Catalysed by NAD+ synthase (glutamine-hydrolysing): D521_0548.

## Pentose phosphate pathway, non-oxidative phase, fructose-6P => ribose-5P (module M00007, complete in this genome)
1) D-Fructose 6-phosphate + D-Glyceraldehyde 3-phosphate <=> D-Erythrose 4-phosphate + D-Xylulose 5-phosphate (R01067, EC 2.2.1.1). Catalysed by transketolase: D521_0230.
2) D-Erythrose 4-phosphate + D-Fructose 6-phosphate <=> Sedoheptulose 7-phosphate + D-Glyceraldehyde 3-phosphate. Sedoheptulose 7-phosphate + D-Glyceraldehyde 3-phosphate <=> D-Erythrose 4-phosphate + D-Fructose 6-phosphate (R08575, EC 2.2.1.2). Catalysed by transaldolase: D521_1054.
3) Sedoheptulose 7-phosphate + D-Glyceraldehyde 3-phosphate <=> D-Ribose 5-phosphate + D-Xylulose 5-phosphate (R01641, EC 2.2.1.1). Catalysed by transketolase: D521_0230.
4) D-Xylulose 5-phosphate <=> D-Ribulose 5-phosphate. D-Ribulose 5-phosphate <=> D-Xylulose 5-phosphate (R01529, EC 5.1.3.1). Catalysed by ribulose-phosphate 3-epimerase: D521_0150.
5) D-Ribulose 5-phosphate <=> D-Ribose 5-phosphate. D-Ribose 5-phosphate <=> D-Ribulose 5-phosphate (R01056, EC 5.3.1.6). Catalysed by ribose 5-phosphate isomerase A: D521_1053.

## Coenzyme A biosynthesis, pantothenate => CoA (module M00120, complete in this genome)
1) Pantothenate <=> D-4'-Phosphopantothenate. ATP + Pantothenate <=> ADP + D-4'-Phosphopantothenate (R03018, EC 2.7.1.33). Catalysed by type III pantothenate kinase: D521_1966.
2) D-4'-Phosphopantothenate <=> (R)-4'-Phosphopantothenoyl-L-cysteine. CTP + D-4'-Phosphopantothenate + L-Cysteine <=> CMP + Diphosphate + (R)-4'-Phosphopantothenoyl-L-cysteine (R04231, EC 6.3.2.5). Catalysed by phosphopantothenoylcysteine decarboxylase / phosphopantothenate---cysteine ligase: D521_1727.
3) (R)-4'-Phosphopantothenoyl-L-cysteine <=> Pantetheine 4'-phosphate. (R)-4'-Phosphopantothenoyl-L-cysteine <=> Pantetheine 4'-phosphate + CO2 (R03269, EC 4.1.1.36). Catalysed by phosphopantothenoylcysteine decarboxylase / phosphopantothenate---cysteine ligase: D521_1727.
4) Pantetheine 4'-phosphate <=> Dephospho-CoA. ATP + Pantetheine 4'-phosphate <=> Diphosphate + Dephospho-CoA (R03035, EC 2.7.7.3). Catalysed by pantetheine-phosphate adenylyltransferase: coaD (D521_1921).
5) Dephospho-CoA <=> CoA. ATP + Dephospho-CoA <=> ADP + CoA (R00130, EC 2.7.1.24). Catalysed by dephospho-CoA kinase: D521_0184.

## Biotin biosynthesis, pimeloyl-ACP/CoA => biotin (module M00123, complete in this genome)
1) Pimeloyl-[acyl-carrier protein] <=> 8-Amino-7-oxononanoate. Pimeloyl-[acyl-carrier protein] + L-Alanine <=> 8-Amino-7-oxononanoate + Acyl-carrier protein + CO2 (R10124, EC 2.3.1.47). Catalysed by 8-amino-7-oxononanoate synthase: D521_0157.
2) New starting compound: Pimeloyl-CoA <=> 8-Amino-7-oxononanoate. Pimeloyl-CoA + L-Alanine <=> 8-Amino-7-oxononanoate + CoA + CO2 (R03210, EC 2.3.1.47). Catalysed by 8-amino-7-oxononanoate synthase: D521_0157.
3) 8-Amino-7-oxononanoate <=> 7,8-Diaminononanoate. S-Adenosyl-L-methionine + 8-Amino-7-oxononanoate <=> S-Adenosyl-4-methylthio-2-oxobutanoate + 7,8-Diaminononanoate (R03231, EC 2.6.1.62). Catalysed by adenosylmethionine---8-amino-7-oxononanoate aminotransferase: D521_0158.
4) 7,8-Diaminononanoate <=> Dethiobiotin. ATP + 7,8-Diaminononanoate + CO2 <=> ADP + Orthophosphate + Dethiobiotin (R03182, EC 6.3.3.3). Catalysed by dethiobiotin synthetase: D521_0156.
5) Dethiobiotin <=> Biotin. Dethiobiotin + Sulfur donor + 2 S-Adenosyl-L-methionine + 2 e- + 2 H+ <=> Biotin + 2 L-Methionine + 2 5'-Deoxyadenosine (R01078, EC 2.8.1.6). Catalysed by biotin synthase: D521_0159.

## Adenine ribonucleotide biosynthesis, IMP => ADP,ATP (module M00049, complete in this genome)
1) IMP <=> N6-(1,2-Dicarboxyethyl)-AMP. GTP + IMP + L-Aspartate <=> GDP + Orthophosphate + N6-(1,2-Dicarboxyethyl)-AMP (R01135, EC 6.3.4.4). Catalysed by adenylosuccinate synthase: D521_1066.
2) N6-(1,2-Dicarboxyethyl)-AMP <=> AMP. N6-(1,2-Dicarboxyethyl)-AMP <=> Fumarate + AMP (R01083, EC 4.3.2.2). Catalysed by adenylosuccinate lyase: D521_1776.
3) AMP <=> ADP. ATP + AMP <=> 2 ADP (R00127, EC 2.7.4.3). Catalysed by adenylate kinase: adk (D521_0285).
4) ADP <=> ATP. ATP + NDP <=> ADP + Nucleoside triphosphate (R00331, EC 2.7.4.6). Catalysed by nucleoside-diphosphate kinase: ndk.

## CMP-KDO biosynthesis, ribulose-5P => CMP-KDO (module M00063, complete in this genome)
1) D-Ribulose 5-phosphate <=> D-Arabinose 5-phosphate. D-Arabinose 5-phosphate <=> D-Ribulose 5-phosphate (R01530, EC 5.3.1.13). Catalysed by arabinose-5-phosphate isomerase: D521_1903.
2) D-Arabinose 5-phosphate <=> 3-Deoxy-D-manno-octulosonate 8-phosphate. 3-Deoxy-D-manno-octulosonate 8-phosphate + Orthophosphate <=> Phosphoenolpyruvate + D-Arabinose 5-phosphate + H2O (R03254, EC 2.5.1.55). Catalysed by 2-dehydro-3-deoxyphosphooctonate aldolase (KDO 8-P synthase): D521_0941.
3) 3-Deoxy-D-manno-octulosonate 8-phosphate <=> 3-Deoxy-D-manno-octulosonate. 3-Deoxy-D-manno-octulosonate 8-phosphate + H2O <=> 3-Deoxy-D-manno-octulosonate + Orthophosphate (R03350, EC 3.1.3.45). Catalysed by 3-deoxy-D-manno-octulosonate 8-phosphate phosphatase (KDO 8-P phosphatase): D521_1904.
4) 3-Deoxy-D-manno-octulosonate <=> CMP-3-deoxy-D-manno-octulosonate. CTP + 3-Deoxy-D-manno-octulosonate <=> Diphosphate + CMP-3-deoxy-D-manno-octulosonate (R03351, EC 2.7.7.38). Catalysed by 3-deoxy-manno-octulosonate cytidylyltransferase (CMP-KDO synthetase): D521_0286.

## Leucine biosynthesis, 2-oxoisovalerate => 2-oxoisocaproate (module M00432, complete in this genome)
1) 3-Methyl-2-oxobutanoic acid + Acetyl-CoA <=> alpha-Isopropylmalate. alpha-Isopropylmalate + CoA <=> Acetyl-CoA + 3-Methyl-2-oxobutanoic acid + H2O (R01213, EC 2.3.3.13). Catalysed by 2-isopropylmalate synthase: D521_0738.
2) alpha-Isopropylmalate => (2R,3S)-3-Isopropylmalate. alpha-Isopropylmalate <=> 2-Isopropylmaleate + H2O (R03968, EC 4.2.1.33). Catalysed by 3-isopropylmalate/(R)-2-methylmalate dehydratase large subunit: D521_1006; 3-isopropylmalate/(R)-2-methylmalate dehydratase small subunit: leuD (D521_1004). Then: (2R,3S)-3-Isopropylmalate <=> 2-Isopropylmaleate + H2O (R04001, EC 4.2.1.33). Catalysed by 3-isopropylmalate/(R)-2-methylmalate dehydratase large subunit: D521_1006; 3-isopropylmalate/(R)-2-methylmalate dehydratase small subunit: leuD.
3) (2R,3S)-3-Isopropylmalate <=> 4-Methyl-2-oxopentanoate. (2R,3S)-3-Isopropylmalate + NAD+ <=> (2S)-2-Isopropyl-3-oxosuccinate + NADH + H+ (R04426, EC 1.1.1.85). Catalysed by 3-isopropylmalate dehydrogenase: D521_1003. Then: 4-Methyl-2-oxopentanoate + CO2 <=> (2S)-2-Isopropyl-3-oxosuccinate (R01652). Non-enzymatic.

## Fatty acid biosynthesis, initiation (module M00082, complete in this genome)
1) Acetyl-CoA <=> Malonyl-CoA. ATP + Acetyl-CoA + HCO3- <=> ADP + Orthophosphate + Malonyl-CoA (R00742, EC 6.4.1.2). Catalysed by acetyl-CoA carboxylase, biotin carboxylase subunit: D521_0212; acetyl-CoA carboxylase carboxyl transferase subunit alpha: D521_0866; acetyl-CoA carboxylase carboxyl transferase subunit beta: D521_0996; acetyl-CoA carboxylase biotin carboxyl carrier protein: D521_0213.
2) Malonyl-CoA <=> Malonyl-[acyl-carrier protein]. Malonyl-CoA + Acyl-carrier protein <=> CoA + Malonyl-[acyl-carrier protein] (R01626, EC 2.3.1.39). Catalysed by [acyl-carrier-protein] S-malonyltransferase: D521_1428.
3) From the substrate of step 1: Acetyl-CoA <=> Acetyl-[acyl-carrier protein]. Reaction R01624.
4) Acetyl-[acyl-carrier protein] + Malonyl-[acyl-carrier protein] <=> Acetoacetyl-[acp]. Reaction R04355 (D521_1424), as in step 1 of module M00083.
  Alternative to steps 3-4: Acetyl-CoA + Malonyl-[acyl-carrier protein] <=> Acetoacetyl-[acp]. Acetyl-CoA + Malonyl-[acyl-carrier protein] <=> Acetoacetyl-[acp] + CoA + CO2 (R10707, EC 2.3.1.180). Catalysed by 3-oxoacyl-[acyl-carrier-protein] synthase III: D521_1429.

## dTDP-L-Rha biosynthesis, Glc-1P => dTDP-L-Rha (module M00793, complete in this genome)
1) D-Glucose 1-phosphate <=> dTDP-glucose. dTTP + D-Glucose 1-phosphate <=> Diphosphate + dTDP-glucose (R02328, EC 2.7.7.24). Catalysed by glucose-1-phosphate thymidylyltransferase: D521_0254.
2) dTDP-glucose <=> dTDP-4-oxo-6-deoxy-D-glucose. dTDP-glucose <=> dTDP-4-oxo-6-deoxy-D-glucose + H2O (R06513, EC 4.2.1.46). Catalysed by dTDP-glucose 4,6-dehydratase: D521_0252.
3) dTDP-4-oxo-6-deoxy-D-glucose <=> dTDP-4-dehydro-beta-L-rhamnose (R06514, EC 5.1.3.13). Catalysed by dTDP-4-dehydrorhamnose 3,5-epimerase: D521_0255.
4) dTDP-4-dehydro-beta-L-rhamnose <=> dTDP-L-rhamnose. dTDP-L-rhamnose + NADP+ <=> dTDP-4-dehydro-beta-L-rhamnose + NADPH + H+ (R02777, EC 1.1.1.133). Catalysed by dTDP-4-dehydrorhamnose reductase: D521_0253.

## Lipoic acid biosynthesis, plants and bacteria, octanoyl-ACP => dihydrolipoyl-E2/H (module M00881, complete in this genome)
1) Octanoyl-[acp] <=> [Lipoyl-carrier protein E2]-N6-octanoyl-L-lysine. Octanoyl-[acp] + Lipoyl-carrier protein E2 <=> [Lipoyl-carrier protein E2]-N6-octanoyl-L-lysine + Acyl-carrier protein (R12427, EC 2.3.1.181). Catalysed by lipoyl(octanoyl) transferase: lipB (D521_1960).
2) [Lipoyl-carrier protein E2]-N6-octanoyl-L-lysine <=> Enzyme N6-(dihydrolipoyl)lysine. [Lipoyl-carrier protein E2]-N6-octanoyl-L-lysine + [Fe-S] cluster scaffold protein carrying a [4Fe-4S]2+ cluster + 2 S-Adenosyl-L-methionine + 2 Reduced [2Fe-2S] ferredoxin + 8 H+ <=> Enzyme N6-(dihydrolipoyl)lysine + [Fe-S] cluster scaffold protein + 2 Hydrogen sulfide + 4 Fe2+ + 2 L-Methionine + 2 5'-Deoxyadenosine + 2 Oxidized [2Fe-2S] ferredoxin (R12423, EC 2.8.1.8). Catalysed by lipoyl synthase: D521_1959.
